Flavonoid, isoflavonoid, and polyphenol metabolism in Escherichia coli EPECa14
Subsystem of AGORA2 Escherichia coli EPECa14, a genome-scale metabolic model of Escherichia coli EPECa14, version 2.01. It holds 24 reactions and 22 genes.

- S-Adenosyl-L-methionine + zymosterol <-> S-Adenosyl-L-homocysteine + Fecosterol + H+ in the cytosol. S-Adenosyl-L-methionine:zymosterol C-methyltransferase, encoded by ECEPECA14_RS11165 or WP_000816232.1.
- S-Adenosyl-L-methionine + Cycloartenol <-> 24-Methylenecycloartanol + S-Adenosyl-L-homocysteine + H+ in the cytosol. S-Adenosyl-L-methionine: Cycloartenol Methyltransferase, encoded by ECEPECA14_RS11165 or WP_000816232.1.
- Protein N6,N6-dimethyl-L-lysine + S-Adenosyl-L-methionine <-> Protein N6,N6,N6-trimethyl-L-lysine + S-Adenosyl-L-homocysteine in the cytosol. S-Adenosyl-L-methionine:cytochrome-c-L-lysine N6-methyltransferase, encoded by ECEPECA14_RS18615.
- S-Adenosyl-L-methionine + Calmodulin L-lysine <-> S-Adenosyl-L-homocysteine + Calmodulin N6-methyl-L-lysine + H+ in the cytosol. S-Adenosyl-L-methionine:calmodulin-L-lysine N6-methyltransferase, encoded by ECEPECA14_RS18615.
- 16-Methoxy-2,3-dihydro-3-hydroxytabersonine + S-Adenosyl-L-methionine <-> S-Adenosyl-L-homocysteine + Deacetoxyvindoline + H+ in the cytosol. S-adenosyl-L-methionine:16-methoxy-2,3-dihydro-3-hydroxytabersonine N-methyltransferase, encoded by WP_000805445.1 or ECEPECA14_RS23900.
- S-Adenosyl-L-methionine + Apigenin <-> Acacetin + S-Adenosyl-L-homocysteine + H+ in the cytosol. S-Adenosyl-L-methionine:5,7,4-trihydroxyflavone 4-O-methyltransferase, encoded by WP_000098896.1 or ECEPECA14_RS03385.
- Caffeoyl-CoA + Pelargonidin 3,5-di-beta-D-glucoside <-> CoA + H+ + Pelargonidin 3-glucoside 5-caffeoylglucoside in the cytosol. hydroxycinnamoyl-CoA:anthocyanidin 3,5-diglucoside 5-O-glucoside-6-O-hydroxycinnamoyltransferase, encoded by ECEPECA14_RS13230.
- Caffeoyl-CoA + Delphinidin 3,5-diglucoside <-> CoA + Delphinidin 3-glucoside 5-caffoyl-glucoside + H+ in the cytosol. hydroxycinnamoyl-CoA:anthocyanidin 3,5-diglucoside 5-O-glucoside-6-O-hydroxycinnamoyltransferase, encoded by ECEPECA14_RS13230.
- 4-coumaroyl-CoA(4-) + Pelargonidin 3,5-di-beta-D-glucoside <-> Pelargonidin 3-O-beta-D-glucoside 5-O-(6-coumaroyl-beta-D-glucoside) + CoA in the cytosol. hydroxycinnamoyl-CoA:anthocyanidin 3,5-diglucoside 5-O-glucoside-6-O-hydroxycinnamoyltransferase, encoded by ECEPECA14_RS13230.
- 4-coumaroyl-CoA(4-) + Delphinidin 3,5-diglucoside <-> Delphinidin 3-O-beta-D-glucoside 5-O-(6-coumaroyl-beta-D-glucoside) + CoA in the cytosol. hydroxycinnamoyl-CoA:anthocyanidin 3,5-diglucoside 5-O-glucoside-6-O-hydroxycinnamoyltransferase, encoded by ECEPECA14_RS13230.
- Caffeoyl-CoA + Cyanin <-> Cyanidin 3-glucoside 5-caffeoylglucoside + CoA + H+ in the cytosol. hydroxycinnamoyl-CoA:anthocyanidin 3,5-diglucoside 5-O-glucoside-6-O-hydroxycinnamoyltransferase, encoded by ECEPECA14_RS13230.
- 4-coumaroyl-CoA(4-) + Cyanin <-> Cyanidin 3-O-beta-D-glucoside 5-O-(6-coumaroyl-beta-D-glucoside) + CoA in the cytosol. hydroxycinnamoyl-CoA:anthocyanidin 3,5-diglucoside 5-O-glucoside-6-O-hydroxycinnamoyltransferase, encoded by ECEPECA14_RS13230.
- Kievitone hydrate <-> H2O + Kievitone in the cytosol. Kievitone-hydrate hydro-lyase, encoded by ECEPECA14_RS05070.
- 4-Methylumbelliferyl acetate + H2O <-> Acetate + H+ + Hymecromone in the cytosol. 4-Methylumbelliferyl-acetate acylhydrolase, encoded by ECEPECA14_RS05660 or WP_000801832.1.
- anthranilate + Malonyl-CoA <-> CoA + N-Malonylanthranilate in the cytosol. Malonyl-CoA:anthranilate N-malonyltransferase, encoded by ECEPECA14_RS24045 or WP_001186650.1.
- NAD+ + (R)-Mandelate <-> Benzoylformate + H+ + NADH in the cytosol. (R)-mandelate:NAD+ 2-oxidoreductase, encoded by WP_001289165.1 or WP_000799956.1 or ECEPECA14_RS08415.
- O2 + Quercetin <-> 2-Protocatechoylphloroglucinolcarboxylate + carbon monoxide in the cytosol. quercetin:oxygen 2,3-oxidoreductase (decyclizing), encoded by WP_000639811.1.
- H2O + NAD+ + (R)-(+)-Citronellal <-> Citronellate + 2 H+ + NADH in the cytosol. (R)-(+)-Citronellal:NAD+ Oxidoreductase, encoded by WP_000799956.1 or ECEPECA14_RS08415 or WP_001289165.1.
- H2O + NAD+ + (S)-3,7-Dimethyloct-6-enal <-> Citronellate + 2 H+ + NADH in the cytosol. (S)-(-)-Citronellal:NAD+ Oxidoreductase, encoded by WP_001289165.1 or WP_000799956.1 or ECEPECA14_RS08415.
- trans-Cinnamate + UDPglucose <-> trans-Cinnamoyl beta-D-glucoside + UDP in the cytosol. UDPglucose:trans-cinnamate beta-D-glucosyltransferase, encoded by WP_001064013.1.
- NADP+ + Thiomorpholine 3-carboxylate <-> 3,4-Dehydrothiomorpholine-3-carboxylate + H+ + NADPH in the cytosol. thiomorpholine-3-carboxylate:NADP+ 5,6-oxidoreductase, encoded by ECEPECA14_RS21055 or WP_001028095.1.
- NAD+ + Thiomorpholine 3-carboxylate <-> 3,4-Dehydrothiomorpholine-3-carboxylate + H+ + NADH in the cytosol. thiomorpholine-3-carboxylate:NAD+ 5,6-oxidoreductase, encoded by WP_001028095.1 or ECEPECA14_RS21055.
- Violaxanthin <-> Neoxanthin in the cytosol. violaxanthin-neoxanthin isomerase (epoxide-opening), encoded by ECEPECA14_RS06970 or ECEPECA14_RS23230.
- 9-cis-Neoxanthin <-> 9-cis-Violaxanthin in the cytosol. violaxanthin-neoxanthin isomerase (epoxide-opening), encoded by ECEPECA14_RS23230 or ECEPECA14_RS06970.